Fructose and mannose metabolism in Yarrowia lipolytica
Subsystem of v4.1.2 (Halion1/dFBA-Y.lipo), a genome-scale metabolic model of Yarrowia lipolytica. It holds 19 reactions and 15 genes.

1. D-fructose 1-phosphate D-glyceraldehyde-3-phosphate-lyase, EC 4.1.2.13
   D-fructose 1-phosphate <=> D-glyceraldehyde + dihydroxyacetone phosphate  (cytoplasm)
   Genes: YALI0E26004g
   Note: Reaction included due to orthology and bidirectional BLAST with S. cerevisiae gene, added by getModelFromHomology

2. fructose-bisphosphate aldolase, EC 4.1.2.13
   D-fructose 1,6-bisphosphate <=> dihydroxyacetone phosphate + glyceraldehyde 3-phosphate  (cytoplasm)
   Genes: YALI0E26004g
   Evidence: PMID 8435847
   Note: Reaction included due to orthology and bidirectional BLAST with S. cerevisiae gene, added by getModelFromHomology

3. sedoheptulose 1,7-bisphosphate D-glyceraldehyde-3-phosphate-lyase, EC 4.1.2.13
   sedoheptulose 1,7-bisphosphate <=> D-erythrose 4-phosphate + dihydroxyacetone phosphate  (cytoplasm)
   Genes: YALI0E26004g
   Note: Reaction included due to orthology and bidirectional BLAST with S. cerevisiae gene, added by getModelFromHomology

4. triose-phosphate isomerase, EC 5.3.1.1
   dihydroxyacetone phosphate <=> glyceraldehyde 3-phosphate  (cytoplasm)
   Genes: YALI0F05214g
   Evidence: PMID 6759603
   Note: Reaction included due to orthology and bidirectional BLAST with S. cerevisiae gene, added by getModelFromHomology

5. D-sorbitol dehydrogenase (D-fructose producing), EC 1.1.1.14
   D-glucitol + NAD => D-fructose + H+ + NADH  (cytoplasm)
   Genes: YALI0E12463g
   Note: Reaction included due to orthology and bidirectional BLAST with S. cerevisiae gene, added by getModelFromHomology

6. hexokinase (D-fructose:ATP), EC 2.7.1.1
   ATP + D-fructose => ADP + D-fructose 6-phosphate + H+  (cytoplasm)
   Genes: YALI0B22308g
   Note: Reaction included due to bidirectional BLAST with S. cerevisiae gene, added by getModelFromHomology

7. 6-phosphofructo-2-kinase, EC 2.7.1.105
   ATP + D-fructose 6-phosphate => ADP + beta-D-fructose 2,6-bisphosphate + H+  (cytoplasm)
   Genes: YALI0F27885g
   Note: Reaction included due to orthology and bidirectional BLAST with S. cerevisiae gene, added by getModelFromHomology

8. fructose-2,6-bisphosphate 2-phosphatase, EC 3.1.3.46
   beta-D-fructose 2,6-bisphosphate + H2O => D-fructose 6-phosphate + phosphate  (cytoplasm)
   Genes: YALI0E17633g
   Note: Reaction included due to orthology and bidirectional BLAST with S. cerevisiae gene, added by getModelFromHomology

9. mannose-6-phosphate isomerase, EC 5.3.1.8
   D-mannose 6-phosphate <=> D-fructose 6-phosphate  (cytoplasm)
   Genes: YALI0B18348g
   Note: Reaction included due to orthology and bidirectional BLAST with S. cerevisiae gene, added by getModelFromHomology

10. phosphofructokinase, EC 2.7.1.11
   ATP + D-fructose 6-phosphate => ADP + D-fructose 1,6-bisphosphate + H+  (cytoplasm)
   Genes: YALI0D16357g and YALI0D16357g
   Evidence: PMID 3007939
   Note: Reaction included due to bidirectional BLAST with S. cerevisiae gene, added by getModelFromHomology

11. fructose-bisphosphatase, EC 3.1.3.11
   D-fructose 1,6-bisphosphate + H2O => D-fructose 6-phosphate + phosphate  (cytoplasm)
   Genes: YALI0A15972g
   Note: Reaction included due to orthology and bidirectional BLAST with S. cerevisiae gene, added by getModelFromHomology

12. mannitol dehydrogenase, EC 1.1.1.138
   NADP(+) + D-mannitol <=> D-fructose + H+ + NADPH  (cytoplasm)
   Genes: YALI0B16192g
   Note: Reaction curated by previous model reconstruction (iNL895, iYL619_PCP, etc.)

13. dihydroxyacetone kinase, EC 2.7.1.28, 2.7.1.29
   ATP + glycerone => ADP + dihydroxyacetone phosphate + H+  (cytoplasm)
   Genes: YALI0E20691g or YALI0F09273g
   Note: Reaction included due to bidirectional BLAST with S. cerevisiae gene, added by getModelFromHomology

14. hexokinase (D-glucose:ATP), EC 2.7.1.1, 2.7.1.2
   ATP + D-glucose => ADP + D-glucose 6-phosphate + H+  (cytoplasm)
   Genes: YALI0B22308g or YALI0E15488g
   Evidence: PMID 6394965
   Note: Reaction included due to bidirectional BLAST with S. cerevisiae gene, added by getModelFromHomology

15. hexokinase (D-mannose:ATP), EC 2.7.1.1
   ATP + D-mannose => ADP + D-mannose 6-phosphate + H+  (cytoplasm)
   Genes: YALI0B22308g
   Note: Reaction included due to bidirectional BLAST with S. cerevisiae gene, added by getModelFromHomology

16. phosphomannomutase, EC 5.4.2.8
   D-mannose 1-phosphate <=> D-mannose 6-phosphate  (cytoplasm)
   Genes: YALI0D13112g
   Note: Reaction included due to bidirectional BLAST with S. cerevisiae gene, added by getModelFromHomology

17. L-sorbitol dehydrogenase (L-sorbose-producing), EC 1.1.1.14
   L-glucitol + NAD => H+ + L-sorbose + NADH  (cytoplasm)
   Genes: YALI0E12463g
   Note: Reaction included due to orthology and bidirectional BLAST with S. cerevisiae gene, added by getModelFromHomology

18. mannose-1-phosphate guanylyltransferase, EC 2.7.7.13
   D-mannose 1-phosphate + GTP + H+ => diphosphate + GDP-alpha-D-mannose  (cytoplasm)
   Genes: YALI0C06490g
   Note: Reaction included due to orthology and bidirectional BLAST with S. cerevisiae gene, added by getModelFromHomology

19. phosphofructokinase (s7p), EC 2.7.1.11
   ATP + sedoheptulose 7-phosphate => ADP + H+ + sedoheptulose 1,7-bisphosphate  (cytoplasm)
   Genes: YALI0D16357g and YALI0D16357g
   Note: Reaction included due to bidirectional BLAST with S. cerevisiae gene, added by getModelFromHomology